One subsystem of Prevotella ruminicola (ewi-byte/CowmunityModel), a genome-scale metabolic model of an organism or community that the file does not name: 102 reactions and 33 genes.
The model file names no subsystems; reactions are grouped by the subsystem or pathway that their identifiers have in BiGG, VMH, KEGG or MetaCyc, so a group may be only a fragment of its pathway.

1. acetate transport
   Acetate [extracellular_0] ⇌ Acetate [cytosol_0]

2. arabinose/sodium symport
   L-Arabinose [extracellular_0] + Na+ [extracellular_0] → L-Arabinose [cytosol_0] + Na+ [cytosol_0]

3. cellbiose transporter
   CELB [extracellular_0] → CELB [cytosol_0]

4. cellodextrin transport
   Cellodextrin [extracellular_0] + ATP [cytosol_0] → Phosphate [cytosol_0] + ADP [cytosol_0]

5. cpd03577transport
   (R)-2-Oxo-3-methylpentanoate [cytosol_0] → (R)-2-Oxo-3-methylpentanoate [extracellular_0]

6. cpd16265transport
   M_2_Keto_isovalerate [cytosol_0] → M_2_Keto_isovalerate [extracellular_0]

7. formate transport
   Formate [cytosol_0] ⇌ Formate [extracellular_0]

8. glucose/H+ symport
   D-Glucose [extracellular_0] + H+ [extracellular_0] → D-Glucose [cytosol_0] + H+ [cytosol_0]

9. isovalerate_transport
   Valerate [cytosol_0] → Valerate [extracellular_0]

10. propionate transport
   Propionate [cytosol_0] + Na+ [cytosol_0] → Propionate [extracellular_0] + Na+ [extracellular_0]

11. protein uptake
   hypothetical protein[e0] [extracellular_0] → hypothetical protein[c0] [cytosol_0]

12. dGTP uridine 5 phosphotransferase
   NADH [cytosol_0] + 4.5 H+ [cytosol_0] + Ubiquinone-8 [cytosol_0] ⇌ NAD [cytosol_0] + 3.5 H+ [extracellular_0] + Ubiquinol-8 [cytosol_0]
   Genes: fig|81582.3.peg.803

13. Heme transport via ABC system
   H2O [cytosol_0] + ATP [cytosol_0] + Heme [extracellular_0] → ADP [cytosol_0] + Phosphate [cytosol_0] + Heme [cytosol_0] + H+ [cytosol_0]
   Genes: unknown gene

14. spermidine transport via ABC system, EC 3.6.3.31
   H2O [cytosol_0] + ATP [cytosol_0] + Spermidine [extracellular_0] → ADP [cytosol_0] + Phosphate [cytosol_0] + H+ [cytosol_0] + Spermidine [cytosol_0]
   Genes: unknown gene

15. thiosulfate transport via ABC system, EC 3.6.3.25, 7.3.2.d
   H2O [cytosol_0] + ATP [cytosol_0] + H2S2O3 [extracellular_0] → ADP [cytosol_0] + Phosphate [cytosol_0] + H+ [cytosol_0] + H2S2O3 [cytosol_0]
   Genes: unknown gene

16. Vitamin ABC transport
   H2O [cytosol_0] + ATP [cytosol_0] + Vitamin B12 [extracellular_0] → ADP [cytosol_0] + Phosphate [cytosol_0] + H+ [cytosol_0] + Vitamin B12 [cytosol_0]
   Genes: unknown gene and fig|81582.3.peg.1522 and fig|81582.3.peg.1520

17. ATP phosphohydrolase ferric ion transporting, EC 3.6.3.30, 7.2.2.e
   H2O [cytosol_0] + ATP [cytosol_0] + fe3 [extracellular_0] → ADP [cytosol_0] + Phosphate [cytosol_0] + H+ [cytosol_0] + fe3 [cytosol_0]
   Genes: unknown gene

18. Uracil_permease, EC 2.A.40.-.-
   H+ [extracellular_0] + Uracil [extracellular_0] ⇌ H+ [cytosol_0] + Uracil [cytosol_0]
   Genes: fig|81582.3.peg.591

19. Transport of cytidine extracellular
   H+ [extracellular_0] + Cytidine [extracellular_0] ⇌ H+ [cytosol_0] + Cytidine [cytosol_0]
   Genes: fig|81582.3.peg.1945

20. Uridine_permease
   H+ [extracellular_0] + Uridine [extracellular_0] ⇌ H+ [cytosol_0] + Uridine [cytosol_0]
   Genes: fig|81582.3.peg.1945

21. Transport of thymidine extracellular
   H+ [extracellular_0] + Thymidine [extracellular_0] ⇌ H+ [cytosol_0] + Thymidine [cytosol_0]
   Genes: fig|81582.3.peg.1945

22. Hypoxanthine ion-coupled transport
   H+ [extracellular_0] + HYXN [extracellular_0] ⇌ H+ [cytosol_0] + HYXN [cytosol_0]
   Genes: fig|81582.3.peg.589

23. Xanthine ion-coupled transport, EC 2.A.40.-.-
   H+ [extracellular_0] + XAN [extracellular_0] ⇌ H+ [cytosol_0] + XAN [cytosol_0]
   Genes: fig|81582.3.peg.260

24. Guanosine ion-coupled transport
   H+ [extracellular_0] + Guanosine [extracellular_0] ⇌ H+ [cytosol_0] + Guanosine [cytosol_0]
   Genes: fig|81582.3.peg.1945

25. Transport of deoxycytidine extracellular
   H+ [extracellular_0] + Deoxycytidine [extracellular_0] ⇌ H+ [cytosol_0] + Deoxycytidine [cytosol_0]
   Genes: fig|81582.3.peg.1945

26. Potassium uptake, EC 1.A.1.-.-
   K+ [extracellular_0] ⇌ K+ [cytosol_0]
   Genes: fig|81582.3.peg.2343

27. Proton sodium antiport
   H+ [cytosol_0] + Na+ [extracellular_0] ⇌ H+ [extracellular_0] + Na+ [cytosol_0]
   Genes: fig|81582.3.peg.634 or (fig|81582.3.peg.634 and unknown gene)

28. Aspartate-H+ symport
   L-Aspartate [extracellular_0] + H+ [extracellular_0] ⇌ L-Aspartate [cytosol_0] + H+ [cytosol_0]
   Genes: unknown gene and fig|81582.3.peg.1950

29. nonpolar amino acid transporting ATPase, EC 3.6.3.22
   H2O [cytosol_0] + ATP [cytosol_0] + L-Methionine [extracellular_0] → ADP [cytosol_0] + Phosphate [cytosol_0] + L-Methionine [cytosol_0] + H+ [cytosol_0]
   Genes: unknown gene

30. NaProline L symporter
   L-Proline [extracellular_0] + Na+ [extracellular_0] ⇌ L-Proline [cytosol_0] + Na+ [cytosol_0]
   Genes: fig|81582.3.peg.867

31. Biotin ABC transporter
   H2O [cytosol_0] + ATP [cytosol_0] + BIOT [extracellular_0] ⇌ ADP [cytosol_0] + Phosphate [cytosol_0] + H+ [cytosol_0] + BIOT [cytosol_0]

32. folate transport via proton simport
   H+ [extracellular_0] + Folate [extracellular_0] → H+ [cytosol_0] + Folate [cytosol_0]
   Genes: unknown gene

33. Naglutamate_symport
   L-Glutamate [extracellular_0] + Na+ [extracellular_0] ⇌ L-Glutamate [cytosol_0] + Na+ [cytosol_0]
   Genes: fig|81582.3.peg.84

34. ARGt2
   L-Arginine [extracellular_0] + H+ [extracellular_0] → L-Arginine [cytosol_0] + H+ [cytosol_0]
   Genes: unknown gene

35. L lysine transport out via proton antiport reversible
   L-Lysine [cytosol_0] + H+ [extracellular_0] ⇌ L-Lysine [extracellular_0] + H+ [cytosol_0]
   Genes: fig|81582.3.peg.2270

36. phosphate transport inout via three Na symporter, EC 2.A.58.-.-
   Phosphate [extracellular_0] + 3 Na+ [extracellular_0] ⇌ Phosphate [cytosol_0] + 3 Na+ [cytosol_0]
   Genes: fig|81582.3.peg.1667 or fig|81582.3.peg.477

37. ZN2t4
   Zn2+ [extracellular_0] + H+ [cytosol_0] + K+ [cytosol_0] → Zn2+ [cytosol_0] + H+ [extracellular_0] + K+ [extracellular_0]
   Genes: unknown gene

38. INSt2r
   H+ [extracellular_0] + Inosine [extracellular_0] ⇌ H+ [cytosol_0] + Inosine [cytosol_0]
   Genes: fig|81582.3.peg.1945

39. Transport of deoxyadenosine extracellular
   H+ [extracellular_0] + Deoxyadenosine [extracellular_0] ⇌ H+ [cytosol_0] + Deoxyadenosine [cytosol_0]
   Genes: unknown gene and fig|81582.3.peg.1945

40. ADNt2r
   H+ [extracellular_0] + Adenosine [extracellular_0] ⇌ H+ [cytosol_0] + Adenosine [cytosol_0]
   Genes: fig|81582.3.peg.1945

41. H2Ot5
   H2O [cytosol_0] → H2O [extracellular_0]
   Genes: unknown gene

42. Ammonia transport via diffusion
   NH3 [extracellular_0] ⇌ NH3 [cytosol_0]
   Genes: fig|81582.3.peg.488 or fig|81582.3.peg.490

43. CO2 transporter via diffusion
   CO2 [extracellular_0] ⇌ CO2 [cytosol_0]
   Genes: unknown gene

44. O2 transport via diffusion
   O2 [extracellular_0] ⇌ O2 [cytosol_0]
   Genes: unknown gene

45. L-asparagine transport in via proton symport
   H+ [extracellular_0] + L-Asparagine [extracellular_0] ⇌ H+ [cytosol_0] + L-Asparagine [cytosol_0]
   Genes: fig|81582.3.peg.1950

46. calcium transport in/out via proton antiporter, EC 2.A.19.-.-
   Ca2+ [extracellular_0] + H+ [cytosol_0] → Ca2+ [cytosol_0] + H+ [extracellular_0]
   Genes: unknown gene

47. ATP phosphohydrolase vitamin B12 importing, EC 3.6.3.33
   H2O [cytosol_0] + ATP [cytosol_0] + Vitamin B12r [extracellular_0] → ADP [cytosol_0] + Phosphate [cytosol_0] + H+ [cytosol_0] + Vitamin B12r [cytosol_0]
   Genes: fig|81582.3.peg.1522 and fig|81582.3.peg.1520 and unknown gene

48. Cadmium translocating P type ATPase, EC 3.6.3.3, 3.6.3.46, 3.A.3.-.-
   H2O [cytosol_0] + ATP [cytosol_0] + Cd2+ [cytosol_0] → ADP [cytosol_0] + Phosphate [cytosol_0] + H+ [cytosol_0] + Cd2+ [extracellular_0]
   Genes: fig|81582.3.peg.580 or fig|81582.3.peg.338

49. chromate transport out via proton antiport, EC 2.A.51.-.-
   H+ [extracellular_0] + chromate [cytosol_0] ⇌ H+ [cytosol_0] + chromate [extracellular_0]
   Genes: fig|81582.3.peg.194 or fig|81582.3.peg.193

50. Dipeptide transport via ABC system (gly-pro-L), EC 3.A.1.5.-
   H2O [cytosol_0] + ATP [cytosol_0] + gly-pro-L [extracellular_0] → ADP [cytosol_0] + Phosphate [cytosol_0] + H+ [cytosol_0] + gly-pro-L [cytosol_0]

51. oligopeptide-transporting ATPase, EC 3.6.3.23, 3.A.1.5.-
   H2O [cytosol_0] + ATP [cytosol_0] + Ala-Leu [extracellular_0] → ADP [cytosol_0] + Phosphate [cytosol_0] + H+ [cytosol_0] + Ala-Leu [cytosol_0]

52. ethanolamine transport in/out via proton symport, EC 2.A.3.5.-
   H+ [extracellular_0] + Aminoethanol [extracellular_0] ⇌ H+ [cytosol_0] + Aminoethanol [cytosol_0]

53. iron (II) transport via ABC system
   H2O [cytosol_0] + ATP [cytosol_0] + Fe2+ [extracellular_0] → ADP [cytosol_0] + Phosphate [cytosol_0] + H+ [cytosol_0] + Fe2+ [cytosol_0]
   Genes: fig|81582.3.peg.2045

54. Transport of dicarboxylates extracellular, EC 2.A.56.-.-
   H+ [extracellular_0] + Fumarate [extracellular_0] ⇌ H+ [cytosol_0] + Fumarate [cytosol_0]
   Genes: fig|81582.3.peg.1950

55. Galactitol transport via PEP:Pyr PTS
   Phosphoenolpyruvate [cytosol_0] + Dulcose [extracellular_0] ⇌ Pyruvate [cytosol_0] + Galactitol 1-phosphate [cytosol_0]
   Genes: unknown genes and fig|81582.3.peg.903 and unknown gene

56. D glucuronate transport via proton symport reversible, EC 2.A.1.14.-
   H+ [extracellular_0] + Glucuronate [extracellular_0] ⇌ H+ [cytosol_0] + Glucuronate [cytosol_0]
   Genes: fig|81582.3.peg.901

57. L-lactate reversible transport via proton symport
   H+ [extracellular_0] + L-Lactate [extracellular_0] ⇌ H+ [cytosol_0] + L-Lactate [cytosol_0]
   Genes: fig|81582.3.peg.1652

58. Maltose permease MAL31, EC 2.A.56.-.-
   H+ [extracellular_0] + L-Malate [extracellular_0] ⇌ H+ [cytosol_0] + L-Malate [cytosol_0]
   Genes: fig|81582.3.peg.1950

59. manganese transport in via proton symport, EC 2.A.55.-.-
   Mn2+ [extracellular_0] + H+ [extracellular_0] → Mn2+ [cytosol_0] + H+ [cytosol_0]
   Genes: unknown gene

60. L-rhamnose transport via proton symport
   H+ [extracellular_0] + L-Rhamnose [extracellular_0] ⇌ H+ [cytosol_0] + L-Rhamnose [cytosol_0]
   Genes: fig|81582.3.peg.660

61. sulfate transport in via proton symport, EC 2.A.53.-.-
   Sulfate [extracellular_0] + H+ [extracellular_0] ⇌ Sulfate [cytosol_0] + H+ [cytosol_0]
   Genes: fig|81582.3.peg.2465

62. D-xylose transport in via proton symport
   H+ [extracellular_0] + Xylose [extracellular_0] ⇌ H+ [cytosol_0] + Xylose [cytosol_0]
   Genes: fig|81582.3.peg.1535 or (unknown gene and fig|81582.3.peg.776)

63. D galacturonate transport via proton symport reversible, EC 2.A.1.14.-
   H+ [extracellular_0] + D-Galacturonate [extracellular_0] ⇌ H+ [cytosol_0] + D-Galacturonate [cytosol_0]
   Genes: fig|81582.3.peg.901

64. Trimetaphosphate transport in via proton symport
   H+ [extracellular_0] + Thiamine phosphate [extracellular_0] → H+ [cytosol_0] + Thiamine phosphate [cytosol_0]
   Genes: unknown gene

65. Thiamine transporter
   H+ [extracellular_0] + Thiamin [extracellular_0] ⇌ H+ [cytosol_0] + Thiamin [cytosol_0]

66. Octadecenoate (n-C18:1) transport in via uniport
   octadecenoate [extracellular_0] ⇌ octadecenoate [cytosol_0]

67. oxidized glutathione irreversible uniport
   Oxidized glutathione [extracellular_0] → Oxidized glutathione [cytosol_0]
   Genes: unknown gene

68. deoxyuridine transport in via proton symport
   H+ [extracellular_0] + Deoxyuridine [extracellular_0] ⇌ H+ [cytosol_0] + Deoxyuridine [cytosol_0]
   Genes: fig|81582.3.peg.1945

69. deoxyinosine transport in via proton symport
   H+ [extracellular_0] + Deoxyinosine [extracellular_0] ⇌ H+ [cytosol_0] + Deoxyinosine [cytosol_0]
   Genes: fig|81582.3.peg.1945

70. deoxyguanosine transport in via proton symport
   H+ [extracellular_0] + Deoxyguanosine [extracellular_0] ⇌ H+ [cytosol_0] + Deoxyguanosine [cytosol_0]
   Genes: fig|81582.3.peg.1945

71. cytochrome oxidase bo3 (ubiquinol-8: 2.5 protons)
   0.5 O2 [cytosol_0] + 2.5 H+ [cytosol_0] + Ubiquinol-8 [cytosol_0] → H2O [cytosol_0] + 2.5 H+ [extracellular_0] + Ubiquinone-8 [cytosol_0]
   Genes: (fig|81582.3.peg.865 and fig|81582.3.peg.864) or unknown genes and fig|81582.3.peg.1420)

72. Hydrogenase (Demethylmenaquinone-8: 2 protons), EC 1.18.99.1
   2 H+ [extracellular_0] + 2-Demethylmenaquinol 8 [cytosol_0] → 2 H+ [cytosol_0] + H2 [cytosol_0] + 2-Demethylmenaquinone 8 [cytosol_0]

73. hydrogenase (ubiquinone-8: 2 protons), EC 1.18.99.1
   2 H+ [cytosol_0] + H2 [cytosol_0] + Ubiquinone-8 [cytosol_0] → 2 H+ [extracellular_0] + Ubiquinol-8 [cytosol_0]
   Genes: unknown gene and fig|81582.3.peg.864 and unknown genes

74. hydrogen transport
   H2 [cytosol_0] ⇌ H2 [extracellular_0]

75. Cob(1)alamin transport via ABC system, EC 3.6.3.33
   H2O [cytosol_0] + ATP [cytosol_0] + Cbl [extracellular_0] → ADP [cytosol_0] + Phosphate [cytosol_0] + H+ [cytosol_0] + Cbl [cytosol_0]
   Genes: unknown genes and fig|81582.3.peg.1522 and fig|81582.3.peg.1520

76. Octadecanoate transport via proton symport
   H+ [extracellular_0] + ocdca [extracellular_0] → H+ [cytosol_0] + ocdca [cytosol_0]
   Genes: unknown gene

77. Tetradecanoate transport via proton symport
   H+ [extracellular_0] + Myristic acid [extracellular_0] → H+ [cytosol_0] + Myristic acid [cytosol_0]
   Genes: unknown gene

78. Mercury (Hg+2) ABC transporter
   H2O [cytosol_0] + ATP [cytosol_0] + Hg2+ [cytosol_0] → ADP [cytosol_0] + Phosphate [cytosol_0] + H+ [cytosol_0] + Hg2+ [extracellular_0]
   Genes: fig|81582.3.peg.338 or fig|81582.3.peg.580

79. Lead (Pb+2) ABC transporter
   H2O [cytosol_0] + ATP [cytosol_0] + Pb [cytosol_0] → ADP [cytosol_0] + Phosphate [cytosol_0] + H+ [cytosol_0] + Pb [extracellular_0]
   Genes: fig|81582.3.peg.338 or fig|81582.3.peg.580

80. Cobinamide transport via ABC system, EC 7.6.2.g
   H2O [cytosol_0] + ATP [cytosol_0] + Cobinamide [extracellular_0] → ADP [cytosol_0] + Phosphate [cytosol_0] + H+ [cytosol_0] + Cobinamide [cytosol_0]

81. chlorideion transport out via diffusion
   Cl- [cytosol_0] ⇌ Cl- [extracellular_0]
   Genes: fig|81582.3.peg.2265

82. cobalt transport in/out via permease (no H+)
   Co2+ [extracellular_0] → Co2+ [cytosol_0]
   Genes: unknown gene

83. Mg2 importing ATPase, EC 3.6.3.2, 7.2.2.m
   H2O [cytosol_0] + ATP [cytosol_0] + Mg [extracellular_0] → ADP [cytosol_0] + Phosphate [cytosol_0] + H+ [cytosol_0] + Mg [cytosol_0]
   Genes: unknown gene

84. cytochrome oxidase bd (menaquinol-8: 2 protons)
   0.5 O2 [cytosol_0] + 2 H+ [cytosol_0] + Menaquinol 8 [cytosol_0] → H2O [cytosol_0] + 2 H+ [extracellular_0] + Menaquinone 8 [cytosol_0]
   Genes: fig|81582.3.peg.864 or fig|81582.3.peg.865 or fig|81582.3.peg.1420

85. nark
   Nitrite [cytosol_0] ⇌ Nitrite [extracellular_0]

86. ATP phosphohydrolase (disaccharide-importing), EC 3.6.3.18
   H2O [cytosol_0] + ATP [cytosol_0] + Maltoheptaose [extracellular_0] → ADP [cytosol_0] + Phosphate [cytosol_0] + H+ [cytosol_0] + Maltoheptaose [cytosol_0]

87. Transport of N-acetylglucosamine, extracellular
   H+ [extracellular_0] + N-Acetyl-D-glucosamine [extracellular_0] ⇌ H+ [cytosol_0] + N-Acetyl-D-glucosamine [cytosol_0]

88. transport 4 5 dihydroxy 2 3 pentanedione
   4-5-dihydroxy-2-3-pentanedione [cytosol_0] ⇌ 4-5-dihydroxy-2-3-pentanedione [extracellular_0]

89. transport Biomass
   Biomass [cytosol_0] ⇌ Biomass [extracellular_0]

90. transport glycogenn 1
   glycogen(n-1) [cytosol_0] ⇌ glycogen(n-1) [extracellular_0]

91. xylose/sodium symport
   alpha-D-Xylose [extracellular_0] + Na+ [extracellular_0] → alpha-D-Xylose [cytosol_0] + Na+ [cytosol_0]

92. L-Alanine transport
   L-Alanine [cytosol_0] ⇌ L-Alanine [extracellular_0]

93. L-Leucine transport
   L-Leucine [cytosol_0] ⇌ L-Leucine [extracellular_0]

94. Glycine transport
   Glycine [cytosol_0] ⇌ Glycine [extracellular_0]

95. Dephospho-CoA transport
   Dephospho-CoA [cytosol_0] ⇌ Dephospho-CoA [extracellular_0]

96. D-Mannose transport
   D-Mannose [cytosol_0] ⇌ D-Mannose [extracellular_0]

97. D-Fructose transport
   D-Fructose [cytosol_0] ⇌ D-Fructose [extracellular_0]

98. Tetrathionate transport
   Tetrathionate [cytosol_0] ⇌ Tetrathionate [extracellular_0]

99. Copper transporting ATPase, EC 3.6.3.-, 3.6.3.4, 3.A.3.-.-
   H2O [cytosol_0] + ATP [cytosol_0] + Cu2+ [cytosol_0] → ADP [cytosol_0] + Phosphate [cytosol_0] + Cu2+ [extracellular_0] + H+ [cytosol_0]
   Genes: fig|81582.3.peg.338 or fig|81582.3.peg.580

100. Copper transport via ABC system
   H2O [cytosol_0] + ATP [cytosol_0] + Cu2+ [extracellular_0] → ADP [cytosol_0] + Phosphate [cytosol_0] + Cu2+ [cytosol_0] + H+ [cytosol_0]
   Genes: fig|81582.3.peg.580 or fig|81582.3.peg.338

101. Transport of succinate extracellular, EC 2.A.56.-.-
   Succinate [extracellular_0] + H+ [extracellular_0] ⇌ Succinate [cytosol_0] + H+ [cytosol_0]
   Genes: fig|81582.3.peg.1950

102. succinate/sodium symport
   Succinate [cytosol_0] + Na+ [cytosol_0] → Succinate [extracellular_0] + Na+ [extracellular_0]

Subsystem: Transport